RAW264_7_without metabolites (mabouelkheirdepauw/modelwithoutmetabolites): Carnitine shuttle
Organism: Mus musculus
52 reactions and 6 genes.

reaction | equation | compartment | EC | gene rule | PMID
ARACHCPT1: Carnitine transferase | arachidyl coenzyme A + L-Carnitine => arachidyl carnitine + Coenzyme A | cytoplasm | - | (Cpt1b) or (Cpt1a) or (Cpt1b) or (Cpt1b) or (Cpt1b) or (Cpt1c) | -
ARACHCRNt: Transport into the mitochondria (carnitine) | arachidyl carnitine [cytoplasm] => arachidyl carnitine [mitochondrion] | several | - | Slc25a20 | -
ARACHCPT2: Carnitine transferase | arachidyl carnitine + Coenzyme A => arachidyl coenzyme A + L-Carnitine | mitochondrion | - | Cpt2 | -
CSNAT2m: Carnitine O-aceyltransferase, mitochondrial | Coenzyme A + propionyl-carnitine <=> L-Carnitine + Propanoyl-CoA | mitochondrion | - | Crat | -
C160CPT1: Carnitine O-palmitoyltransferase | L-Carnitine + Palmitoyl-CoA (n-C16:0CoA) => Coenzyme A + L-Palmitoylcarnitine | cytoplasm | 2.3.1.21 | (Cpt1c) or (Cpt1b) or (Cpt1a) or (Cpt1b) or (Cpt1b) or (Cpt1b) | -
C160CRNt: C160 transport into the mitochondria | L-Palmitoylcarnitine [cytoplasm] => L-Palmitoylcarnitine [mitochondrion] | several | - | Slc25a20 | -
C160CPT2: C160 transport into the mitochondria | Coenzyme A + L-Palmitoylcarnitine => L-Carnitine + Palmitoyl-CoA (n-C16:0CoA) | mitochondrion | 2.3.1.21 | Cpt2 | -
C161CPT1: Carnitine O-palmitoyltransferase | L-Carnitine + Hexadecenoyl-CoA (n-C16:1CoA) => Coenzyme A + Hexadecenoyl carnitine | cytoplasm | - | (Cpt1b) or (Cpt1b) or (Cpt1b) or (Cpt1c) or (Cpt1a) or (Cpt1b) | -
C161CRNt: C161 transport into the mitochondria | Hexadecenoyl carnitine [cytoplasm] => Hexadecenoyl carnitine [mitochondrion] | several | - | Slc25a20 | -
C161CPT2: C161 transport into the mitochondria | Coenzyme A + Hexadecenoyl carnitine => L-Carnitine + Hexadecenoyl-CoA (n-C16:1CoA) | mitochondrion | - | Cpt2 | -
C161CPT12: Carnitine O-palmitoyltransferase | L-Carnitine + trans-Hexadec-2-enoyl-CoA => Coenzyme A + trans-Hexadec-2-enoyl carnitine | cytoplasm | - | (Cpt1c) or (Cpt1b) or (Cpt1b) or (Cpt1b) or (Cpt1a) or (Cpt1b) | -
C161CRN2t: C161 transport into the mitochondria | trans-Hexadec-2-enoyl carnitine [cytoplasm] => trans-Hexadec-2-enoyl carnitine [mitochondrion] | several | - | Slc25a20 | -
C161CPT22: C161 transport into the mitochondria | Coenzyme A + trans-Hexadec-2-enoyl carnitine => L-Carnitine + trans-Hexadec-2-enoyl-CoA | mitochondrion | - | Cpt2 | -
C180CPT1: Carnitine O-stearoyl transferase | L-Carnitine + Stearoyl-CoA (n-C18:0CoA) => Coenzyme A + stearoylcarnitine | cytoplasm | - | (Cpt1b) or (Cpt1b) or (Cpt1c) or (Cpt1b) or (Cpt1a) or (Cpt1b) | -
C180CRNt: C180 transport into the mitochondria | stearoylcarnitine [cytoplasm] => stearoylcarnitine [mitochondrion] | several | - | Slc25a20 | -
C180CPT2: Carnitine O-stearoyl transferase | Coenzyme A + stearoylcarnitine => L-Carnitine + Stearoyl-CoA (n-C18:0CoA) | mitochondrion | - | Cpt2 | -
C181CPT1: Carnitine octadecenoyl transferase | L-Carnitine + Octadecenoyl-CoA (n-C18:1CoA) => Coenzyme A + octadecenoyl carnitine | cytoplasm | - | (Cpt1c) or (Cpt1b) or (Cpt1a) or (Cpt1b) or (Cpt1b) or (Cpt1b) | -
C181CRNt: C181 transport into the mitochondria | octadecenoyl carnitine [cytoplasm] => octadecenoyl carnitine [mitochondrion] | several | - | Slc25a20 | -
C181CPT2: Carnitine octadecenoyl transferase | Coenzyme A + octadecenoyl carnitine => L-Carnitine + Octadecenoyl-CoA (n-C18:1CoA) | mitochondrion | - | Cpt2 | -
C204CPT1: Carnitine C20:4 transferase | C20:4-CoA + L-Carnitine => C20:4 carnitine + Coenzyme A | cytoplasm | - | (Cpt1a) or (Cpt1b) or (Cpt1b) or (Cpt1b) or (Cpt1b) or (Cpt1c) | -
C204CRNt: Arachidonic acid transport into the mitochondria | C20:4 carnitine [cytoplasm] => C20:4 carnitine [mitochondrion] | several | - | - | -
C204CPT2: Arachidonic acid transport into the mitochondria | C20:4 carnitine + Coenzyme A => C20:4-CoA + L-Carnitine | mitochondrion | - | Cpt2 | -
C226CPT1: Carnitine C22:6 transferase | cervonyl coenzyme A + L-Carnitine => cervonyl carnitine + Coenzyme A | cytoplasm | - | (Cpt1c) or (Cpt1b) or (Cpt1a) or (Cpt1b) or (Cpt1b) or (Cpt1b) | -
C226CRNt: C226 transport into the mitochondria | cervonyl carnitine [cytoplasm] => cervonyl carnitine [mitochondrion] | several | - | - | -
C226CPT2: C226 transport into the mitochondria | cervonyl carnitine + Coenzyme A => cervonyl coenzyme A + L-Carnitine | mitochondrion | - | Cpt2 | -
CSNAT3x: Carnitine O-aceyltransferase, peroxisomal | L-Carnitine + Propanoyl-CoA <=> Coenzyme A + propionyl-carnitine | peroxisome | - | Crat | -
CSNATr: Carnitine O acetyltransferase | Acetyl-CoA + L-Carnitine <=> O-Acetylcarnitine + Coenzyme A | cytoplasm | 2.3.1.7 | - | -
DCSPTN1CPT1: Carnitine O-palmitoyltransferase | L-Carnitine + docosa-4;7;10;13;16-pentaenoyl coenzyme A => Coenzyme A + docosa-4;7;10;13;16-pentaenoyl carnitine | cytoplasm | - | (Cpt1b) or (Cpt1b) or (Cpt1b) or (Cpt1c) or (Cpt1a) or (Cpt1b) | -
DCSPTN1CRNt: Transport into the mitochondria (carnitine) | docosa-4;7;10;13;16-pentaenoyl carnitine [cytoplasm] => docosa-4;7;10;13;16-pentaenoyl carnitine [mitochondrion] | several | - | Slc25a20 | -
DCSPTN1CPT2: Carnitine transferase | Coenzyme A + docosa-4;7;10;13;16-pentaenoyl carnitine => L-Carnitine + docosa-4;7;10;13;16-pentaenoyl coenzyme A | mitochondrion | - | Cpt2 | -
ELAIDCPT1: Carnitine O-palmitoyltransferase | L-Carnitine + trans-Octadec-2-enoyl-CoA => Coenzyme A + Elaidic carnitine | cytoplasm | - | (Cpt1b) or (Cpt1b) or (Cpt1b) or (Cpt1c) or (Cpt1a) or (Cpt1b) | -
ELAIDCRNt: Transport into the mitochondria (carnitine) | Elaidic carnitine [cytoplasm] => Elaidic carnitine [mitochondrion] | several | - | Slc25a20 | -
ELAIDCPT2: Carnitine transferase | Coenzyme A + Elaidic carnitine => L-Carnitine + trans-Octadec-2-enoyl-CoA | mitochondrion | - | Cpt2 | -
LNELDCCPT1: Carnitine O-palmitoyltransferase | L-Carnitine + linoelaidyl coenzyme A => Coenzyme A + Linoelaidyl carnitine | cytoplasm | - | (Cpt1b) or (Cpt1b) or (Cpt1b) or (Cpt1c) or (Cpt1a) or (Cpt1b) | -
LNELDCCRNt: Transport into the mitochondria (carnitine) | Linoelaidyl carnitine [cytoplasm] => Linoelaidyl carnitine [mitochondrion] | several | - | Slc25a20 | -
LNELDCCPT2: Carnitine transferase | Coenzyme A + Linoelaidyl carnitine => L-Carnitine + linoelaidyl coenzyme A | mitochondrion | - | Cpt2 | -
PCRNtm: Transport into the mitochondria from cytosol (carnitine) | propionyl-carnitine [cytoplasm] => propionyl-carnitine [mitochondrion] | several | - | - | -
RTOTAL2CRNCPT1: Carnitine fatty-acyl transferase | R total 2 coenzyme A + L-Carnitine => R total 2 carnitine + Coenzyme A | cytoplasm | - | (Cpt1b) or (Cpt1b) or (Cpt1b) or (Cpt1a) or (Cpt1c) or (Cpt1b) | -
RTOTAL2CRNt: R group transport into the mitochondria | R total 2 carnitine [cytoplasm] => R total 2 carnitine [mitochondrion] | several | - | Slc25a20 | -
RTOTAL2CRNCPT2: R group transport into the mitochondria | R total 2 carnitine + Coenzyme A => R total 2 coenzyme A + L-Carnitine | mitochondrion | - | Cpt2 | -
RTOTAL3CRNCPT1: Carnitine fatty-acyl transferase | R total 3 Coenzyme A + L-Carnitine => R total 3 carnitine + Coenzyme A | cytoplasm | - | (Cpt1b) or (Cpt1b) or (Cpt1b) or (Cpt1a) or (Cpt1c) or (Cpt1b) | -
RTOTAL3CRNt: R group transport into the mitochondria | R total 3 carnitine [cytoplasm] => R total 3 carnitine [mitochondrion] | several | - | Slc25a20 | -
RTOTAL3CRNCPT2: R group transport into the mitochondria | R total 3 carnitine + Coenzyme A => R total 3 Coenzyme A + L-Carnitine | mitochondrion | - | Cpt2 | -
RTOTALCRNCPT1: Carnitine fatty-acyl transferase | R total Coenzyme A + L-Carnitine => R total carnitine + Coenzyme A | cytoplasm | - | (Cpt1b) or (Cpt1b) or (Cpt1b) or (Cpt1a) or (Cpt1c) or (Cpt1b) | -
RTOTALCRNt: R group transport into the mitochondria | R total carnitine [cytoplasm] => R total carnitine [mitochondrion] | several | - | Slc25a20 | -
RTOTALCRNCPT2: R group transport into the mitochondria | R total carnitine + Coenzyme A => R total Coenzyme A + L-Carnitine | mitochondrion | - | Cpt2 | -
TTDCPT1: Carnitine O-palmitoyltransferase | L-Carnitine + Tetradecanoyl-CoA (n-C14:0CoA) => Coenzyme A + tetradecanoyl carnitine | cytoplasm | - | (Cpt1b) or (Cpt1b) or (Cpt1a) or (Cpt1b) or (Cpt1c) or (Cpt1b) | -
TTDCRNt: Transport into the mitochondria (carnitine) | tetradecanoyl carnitine [cytoplasm] => tetradecanoyl carnitine [mitochondrion] | several | - | Slc25a20 | -
TTDCPT2: Carnitine transferase | Coenzyme A + tetradecanoyl carnitine => L-Carnitine + Tetradecanoyl-CoA (n-C14:0CoA) | mitochondrion | - | Cpt2 | -
VACCCPT1: Carnitine O-palmitoyltransferase | L-Carnitine + vaccenyl coenzyme A => Coenzyme A + Vaccenyl carnitine | cytoplasm | - | (Cpt1b) or (Cpt1b) or (Cpt1b) or (Cpt1c) or (Cpt1a) or (Cpt1b) | -
VACCCRNt: Transport into the mitochondria (carnitine) | Vaccenyl carnitine [cytoplasm] => Vaccenyl carnitine [mitochondrion] | several | - | Slc25a20 | -
VACCCPT2: Carnitine transferase | Coenzyme A + Vaccenyl carnitine => L-Carnitine + vaccenyl coenzyme A | mitochondrion | - | Cpt2 | -

Genes: Cpt1b, Cpt1a, Cpt1c, Cpt2, Slc25a20, Crat